One subsystem of new_model_v2 (LewisLabUCSD/celegans_reconciliation), a genome-scale metabolic model of an organism or community that the file does not name: 442 reactions and 16 genes (part 1 of 2).

reaction | equation | compartment | EC | gene rule | PMID
Isovaleryl-CoA transport | Isovaleryl-CoA [cytosol] ⇌ Isovaleryl-CoA [mitochondrion] | several | - | TBD | -
gluconate transport | D-Gluconate [extracellular space] ⇌ D-Gluconate [cytosol] | several | - | ND | -
thiamine uptake | Thiamin [extracellular space] ⇌ Thiamin [cytosol] | several | - | TBD | -
Thiamin transport | Thiamin [cytosol] → Thiamin [mitochondrion] | several | - | ND | -
thiamine transport to mitochondria | Thiamine diphosphate [cytosol] → Thiamine diphosphate [mitochondrion] | several | - | ND | -
riboflavin transport in via proton symport | Riboflavin [extracellular space] → Riboflavin [cytosol] | several | - | Y47D7A.16 or Y47D7A.14 | -
Riboflavin transport | Riboflavin [cytosol] ⇌ Riboflavin [mitochondrion] | several | - | ND | -
2-hydroxyglutarate transport | (S)-2-Hydroxyglutarate [cytosol] ⇌ (S)-2-Hydroxyglutarate [extracellular space] | several | - | TBD | -
sedoheptulose transport | sedoheptulose [cytosol] ⇌ sedoheptulose [extracellular space] | several | - | ND | -
molybdate transport | ATP [cytosol] + H2O [cytosol] + Molybdate [extracellular space] → ADP [cytosol] + H+ [cytosol] + Phosphate [cytosol] + Molybdate [cytosol] | several | - | ND | -
beta carotene transport | beta-Carotene [cytosol] ⇌ beta-Carotene [extracellular space] | several | - | ND | -
transport of N-acetyl ornithine | N-acetyl-L-ornithine [extracellular space] → N-acetyl-L-ornithine [cytosol] | several | - | ND | -
2-Hydroxyphenylacetate transport | 2-Hydroxyphenylacetate [cytosol] → 2-Hydroxyphenylacetate [extracellular space] | several | - | ND | -
Phenethylamine transport | Phenethylamine [cytosol] → Phenethylamine [extracellular space] | several | - | ND | -
2-Phenylacetamide transport | 2-Phenylacetamide [cytosol] → 2-Phenylacetamide [extracellular space] | several | - | ND | -
2-Hydroxy-3-phenylpropenoate transport | enol-Phenylpyruvate [cytosol] → enol-Phenylpyruvate [extracellular space] | several | - | ND | -
all-trans-Nonaprenyl diphosphate transport into mitochondria | all-trans-Nonaprenyl diphosphate [cytosol] ⇌ all-trans-Nonaprenyl diphosphate [mitochondrion] | several | - | ND | -
propionate transport into and out of cytosol | Propionate (n-C3:0) [extracellular space] ⇌ Propionate (n-C3:0) [cytosol] | several | - | ND | -
propionate transfer between mitochondria and cytosol | Propionate (n-C3:0) [cytosol] ⇌ Propionate (n-C3:0) [mitochondrion] | several | - | ND | -
hydroxide transport | hydroxide ion [cytosol] ⇌ hydroxide ion [extracellular space] | several | - | NA | -
5-Formyltetrahydrofolate and hydroxide ion transport | hydroxide ion [cytosol] + 5-Formyltetrahydrofolate [extracellular space] ⇌ hydroxide ion [extracellular space] + 5-Formyltetrahydrofolate [cytosol] | several | - | ND | -
5,6,7,8-Tetrahydrofolate and hydroxide ion transport | hydroxide ion [cytosol] + 5,6,7,8-Tetrahydrofolate [extracellular space] ⇌ 5,6,7,8-Tetrahydrofolate [cytosol] + hydroxide ion [extracellular space] | several | - | ND | -
5,6,7,8-Tetrahydrofolate transport | 5,6,7,8-Tetrahydrofolate [cytosol] ⇌ 5,6,7,8-Tetrahydrofolate [mitochondrion] | several | - | ND | -
Bacterial ubiquinone transport (cytosol/mitochondria) | Ubiquinone-8 [cytosol] ⇌ Ubiquinone-8 [mitochondrion] | several | - | TBD | -
cellobiose transport | Cellobiose [cytosol] ⇌ Cellobiose [extracellular space] | several | - | ND | -
cholestenoate transport | 7alpha-Hydroxy-3-oxo-4-cholestenoate [extracellular space] ⇌ 7alpha-Hydroxy-3-oxo-4-cholestenoate [cytosol] | several | - | ND | -
cholestenoate transport (cytosol/mitochondria) | 7alpha-Hydroxy-3-oxo-4-cholestenoate [cytosol] ⇌ 7alpha-Hydroxy-3-oxo-4-cholestenoate [mitochondrion] | several | - | ND | -
Lactose transport via proton symport | Lactose [extracellular space] ⇌ Lactose [cytosol] | several | - | ND | -
glucuronic acid transport | D-Glucuronate [extracellular space] ⇌ D-Glucuronate [cytosol] | several | - | ND | -
glucaric acid transport | D-Glucarate [extracellular space] ⇌ D-Glucarate [cytosol] | several | - | ND | -
glycolate transport via proton symport, reversible | glycolate [extracellular space] ⇌ glycolate [cytosol] | several | - | ND | -
trimethylamine transport | trimethylamine [extracellular space] ⇌ trimethylamine [cytosol] | several | - | ND | -
atp transport into mitochondria | ATP [cytosol] + Phosphate [mitochondrion] → Phosphate [cytosol] + ATP [mitochondrion] | several | - | ND | -
methylglyoxal transport | Methylglyoxal [cytosol] → Methylglyoxal [mitochondrion] | several | - | TBD | -
iron transport (cytosol/mitochondria) | Fe3+ [cytosol] ⇌ Fe3+ [mitochondrion] | several | - | ND | -
D-3-Amino-isobutanoate transport (cytosol/mitochondria) | D-3-Amino-isobutanoate [cytosol] ⇌ D-3-Amino-isobutanoate [mitochondrion] | several | - | ND | -
propanediol transport | Propylene glycol [extracellular space] ⇌ Propylene glycol [cytosol] | several | - | ND | -
Trimethyl lysine transport to mitochondria | N6,N6,N6-Trimethyl-L-lysine [cytosol] ⇌ N6,N6,N6-Trimethyl-L-lysine [mitochondrion] | several | - | TBD | -
3-hydroxy trimethyl lysine transport from mitochondria | 3-Hydroxy-N6,N6,N6-trimethyl-L-lysine [cytosol] ⇌ 3-Hydroxy-N6,N6,N6-trimethyl-L-lysine [mitochondrion] | several | - | TBD | -
selenite transport | Selenite [cytosol] ⇌ Selenite [extracellular space] | several | - | TBD | -
L-sulfolactate transport | L-sulfolactate [cytosol] ⇌ L-sulfolactate [mitochondrion] | several | - | ND | -
L-sulfolactate transport (cytosol to extracellular) | L-sulfolactate [cytosol] → L-sulfolactate [extracellular space] | several | - | ND | -
Selenocysteine transport | Selenocysteine [cytosol] ⇌ Selenocysteine [extracellular space] | several | - | ND | -
FMN transport into cytoplasm | FMN [extracellular space] → FMN [cytosol] | several | - | ND | -
L-allo-threonine transport | L-Allo-threonine [cytosol] ⇌ L-Allo-threonine [extracellular space] | several | - | ND | -
Selenomethionine transport | L-Selenomethionine [extracellular space] → L-Selenomethionine [cytosol] | several | - | ND | -
1-Acyl-sn-glycero-3-phosphoglycerol transport | 1-Acyl-sn-glycero-3-phosphoglycerol [extracellular space] → 1-Acyl-sn-glycero-3-phosphoglycerol [cytosol] | several | - | ND | -
1-Acyl-sn-glycero-3-phosphoserine transport | 1-Acyl-sn-glycero-3-phosphoserine [extracellular space] → 1-Acyl-sn-glycero-3-phosphoserine [cytosol] | several | - | ND | -
Bacterial ubiquinone uptake | Ubiquinone-8 [cytosol] ⇌ Ubiquinone-8 [extracellular space] | several | - | TBD | -
N-acetylglucosamine uptake | N-Acetyl-D-glucosamine [cytosol] ⇌ N-Acetyl-D-glucosamine [extracellular space] | several | - | TBD | -
proton transport | H+ [cytosol] ⇌ H+ [extracellular space] | several | - | NA | -
Trehalose transport | Trehalose [cytosol] ⇌ Trehalose [extracellular space] | several | - | TBD | -
xanthurenate transport | Xanthurenic acid [cytosol] ⇌ Xanthurenic acid [extracellular space] | several | - | ND | -
folate transport | Folate [cytosol] ⇌ Folate [extracellular space] | several | - | C06H2.4 | -
glucose transport | D-Glucose [cytosol] ⇌ D-Glucose [extracellular space] | several | - | H17B01.1 | -
Indole-3-acetate transport | Indole-3-acetate [cytosol] ⇌ Indole-3-acetate [extracellular space] | several | - | ND | -
Stachyose transport | Stachyose [cytosol] ⇌ Stachyose [extracellular space] | several | - | ND | -
Methylhistamine transport | N-Methylhistamine [cytosol] ⇌ N-Methylhistamine [extracellular space] | several | - | ND | -
5-Hydroxyindoleacetate transport | 5-Hydroxyindoleacetate [cytosol] ⇌ 5-Hydroxyindoleacetate [extracellular space] | several | - | ND | -
testosterone transport | Testosterone [cytosol] ⇌ Testosterone [extracellular space] | several | - | ND | -
N-acetylgalactosamine transport | N-Acetyl-D-galactosamine [cytosol] ⇌ N-Acetyl-D-galactosamine [extracellular space] | several | - | ND | -
L-Histidine transport | L-Histidine [extracellular space] ⇌ L-Histidine [cytosol] | several | - | ND | -
L-Histidine transport | L-Histidine [mitochondrion] ⇌ L-Histidine [cytosol] | several | - | ND | -
Phosphate transport | Phosphate [extracellular space] ⇌ Phosphate [cytosol] | several | - | ND | -
Fumarate transport | Fumarate [extracellular space] ⇌ Fumarate [cytosol] | several | - | ND | -
Thiosulfate and Fumarate transport | Fumarate [cytosol] + Thiosulfate [mitochondrion] ⇌ Fumarate [mitochondrion] + Thiosulfate [cytosol] | several | - | ND | -
Phosphate and Fumarate transport | Phosphate [mitochondrion] + Fumarate [cytosol] ⇌ Phosphate [cytosol] + Fumarate [mitochondrion] | several | - | ND | -
Sulfite and Fumarate transport | Fumarate [cytosol] + Sulfite [mitochondrion] ⇌ Fumarate [mitochondrion] + Sulfite [cytosol] | several | - | ND | -
Fumarate and Sulfate transport | Fumarate [cytosol] + Sulfate [mitochondrion] ⇌ Fumarate [mitochondrion] + Sulfate [cytosol] | several | - | ND | -
Succinate and Fumarate transport | Fumarate [mitochondrion] + Succinate [cytosol] → Succinate [mitochondrion] + Fumarate [cytosol] | several | - | ND | -
Mixed transport | Fumarate [cytosol] + FADH2 [mitochondrion] → FAD [mitochondrion] + Succinate [cytosol] | several | - | ND | -
Succinate transport | Succinate [extracellular space] ⇌ Succinate [cytosol] | several | - | ND | -
Succinate and L-Malate transport | Succinate [mitochondrion] + L-Malate [cytosol] ⇌ L-Malate [mitochondrion] + Succinate [cytosol] | several | - | ND | -
Sulfite and L-Malate transport | Sulfite [mitochondrion] + L-Malate [cytosol] ⇌ L-Malate [mitochondrion] + Sulfite [cytosol] | several | - | ND | -
Thiosulfate and L-Malate transport | Thiosulfate [mitochondrion] + L-Malate [cytosol] ⇌ L-Malate [mitochondrion] + Thiosulfate [cytosol] | several | - | ND | -
Phosphate and L-Malate transport | Phosphate [mitochondrion] + L-Malate [cytosol] ⇌ Phosphate [cytosol] + L-Malate [mitochondrion] | several | - | ND | -
L-Malate and Citrate transport | Citrate [cytosol] + L-Malate [mitochondrion] ⇌ Citrate [mitochondrion] + L-Malate [cytosol] | several | - | ND | -
Phosphoenolpyruvate and Citrate transport | Citrate [cytosol] + Phosphoenolpyruvate [mitochondrion] ⇌ Phosphoenolpyruvate [cytosol] + Citrate [mitochondrion] | several | - | ND | -
Isocitrate and Citrate transport | Citrate [cytosol] + Isocitrate [mitochondrion] ⇌ Citrate [mitochondrion] + Isocitrate [cytosol] | several | - | ND | -
L-Malate transport | L-Malate [extracellular space] ⇌ L-Malate [cytosol] | several | - | ND | -
L-Malate and Sulfate transport | L-Malate [cytosol] + Sulfate [mitochondrion] ⇌ L-Malate [mitochondrion] + Sulfate [cytosol] | several | - | ND | -
2-Oxoglutarate and L-Malate transport | 2-Oxoglutarate [mitochondrion] + L-Malate [cytosol] ⇌ 2-Oxoglutarate [cytosol] + L-Malate [mitochondrion] | several | - | ND | -
2-oxoadipate shuttle (cytosol/mitochondria) | 2-Oxoglutarate [mitochondrion] + 2-Oxoadipate [cytosol] ⇌ 2-Oxoglutarate [cytosol] + 2-Oxoadipate [mitochondrion] | several | - | ND | -
2-Oxoadipate transport | 2-Oxoadipate [mitochondrion] → 2-Oxoadipate [cytosol] | several | - | ND | -
2-Oxoglutarate transport | 2-Oxoglutarate [extracellular space] ⇌ 2-Oxoglutarate [cytosol] | several | - | ND | -
Sodium and Sulfate transport | 2 Sodium [extracellular space] + Sulfate [extracellular space] ⇌ Sulfate [cytosol] + 2 Sodium [cytosol] | several | - | ND | -
Sodium and Sulfate transport | 3 Sodium [extracellular space] + Sulfate [extracellular space] ⇌ Sulfate [cytosol] + 3 Sodium [cytosol] | several | - | ND | -
Thiosulfate and Sodium transport | 3 Sodium [extracellular space] + Thiosulfate [extracellular space] ⇌ Thiosulfate [cytosol] + 3 Sodium [cytosol] | several | - | ND | -
Succinate and Phosphate transport | Phosphate [mitochondrion] + Succinate [cytosol] ⇌ Phosphate [cytosol] + Succinate [mitochondrion] | several | - | ND | -
L-Lysine transport | L-Lysine [extracellular space] ⇌ L-Lysine [cytosol] | several | - | ND | -
L-Lysine transport | L-Lysine [cytosol] ⇌ L-Lysine [mitochondrion] | several | - | ND | -
Xanthine transport | Xanthine [extracellular space] ⇌ Xanthine [cytosol] | several | - | ND | -
dATP and ADP transport | ADP [mitochondrion] + dATP [cytosol] → ADP [cytosol] + dATP [mitochondrion] | several | - | ND | -
dATP and ATP transport | ATP [mitochondrion] + dATP [cytosol] → ATP [cytosol] + dATP [mitochondrion] | several | - | ND | -
Octanoyl-CoA (n-C8:0CoA) transport | Octanoyl-CoA (n-C8:0CoA) [cytosol] → Octanoyl-CoA (n-C8:0CoA) [mitochondrion] | several | - | ND | -
CDP diacylglycerol  transport | CDP diacylglycerol [cytosol] ⇌ CDP diacylglycerol [mitochondrion] | several | - | ND | -
beta-Alanine transport | beta-Alanine [cytosol] ⇌ beta-Alanine [mitochondrion] | several | - | ND | -
octadecanoate (n-C18:0) transport | octadecanoate (n-C18:0) [extracellular space] ⇌ octadecanoate (n-C18:0) [cytosol] | several | - | ND | -
Urea transport | Urea [extracellular space] ⇌ Urea [cytosol] | several | - | ND | -
Deoxyinosine transport | Deoxyinosine [extracellular space] ⇌ Deoxyinosine [cytosol] | several | - | ND | -
D-Fructose transport | D-Fructose [extracellular space] ⇌ D-Fructose [cytosol] | several | - | ND | -
Androsterone transport | Androsterone [extracellular space] ⇌ Androsterone [cytosol] | several | - | ND | -
L-Isoleucine transport | L-Isoleucine [extracellular space] ⇌ L-Isoleucine [cytosol] | several | - | ND | -
L-Isoleucine transport | L-Isoleucine [cytosol] ⇌ L-Isoleucine [mitochondrion] | several | - | ND | -
L-Valine transport | L-Valine [extracellular space] ⇌ L-Valine [cytosol] | several | - | ND | -
L-Valine transport | L-Valine [cytosol] ⇌ L-Valine [mitochondrion] | several | - | ND | -
Fe2+ transport | Fe2+ [extracellular space] → Fe2+ [cytosol] | several | - | ND | -
Fe2+ transport | Fe2+ [cytosol] → Fe2+ [mitochondrion] | several | - | ND | -
Hydrogen cyanide transport | Hydrogen cyanide [extracellular space] ⇌ Hydrogen cyanide [cytosol] | several | - | ND | -
Hydrogen cyanide transport | Hydrogen cyanide [cytosol] ⇌ Hydrogen cyanide [mitochondrion] | several | - | ND | -
L-Glutamate transport | L-Glutamate [extracellular space] ⇌ L-Glutamate [cytosol] | several | - | ND | -
L-Glutamate transport | L-Glutamate [cytosol] ⇌ L-Glutamate [mitochondrion] | several | - | ND | -
Xanthosine transport | Xanthosine [extracellular space] → Xanthosine [cytosol] | several | - | ND | -
Putrescine transport | Putrescine [extracellular space] → Putrescine [cytosol] | several | - | ND | -
(R)-Pantothenate transport | (R)-Pantothenate [extracellular space] ⇌ (R)-Pantothenate [cytosol] | several | - | ND | -
Formate transport | Formate [mitochondrion] ⇌ Formate [cytosol] | several | - | ND | -
Formate transport | Formate [extracellular space] ⇌ Formate [cytosol] | several | - | ND | -
Pyridoxal 5'-phosphate transport | Pyridoxal 5-phosphate [cytosol] ⇌ Pyridoxal 5-phosphate [mitochondrion] | several | - | ND | -
Aminoacetone transport | Aminoacetone [mitochondrion] → Aminoacetone [cytosol] | several | - | ND | -
dGTP and ATP transport | ATP [mitochondrion] + dGTP [cytosol] → ATP [cytosol] + dGTP [mitochondrion] | several | - | ND | -
10-Formyltetrahydrofolate transport | 10-Formyltetrahydrofolate [cytosol] ⇌ 10-Formyltetrahydrofolate [mitochondrion] | several | - | ND | -
Glycine betaine and Sodium transport | 2 Sodium [extracellular space] + Glycine betaine [extracellular space] ⇌ 2 Sodium [cytosol] + Glycine betaine [cytosol] | several | - | ND | -
Glycine betaine transport | Glycine betaine [mitochondrion] ⇌ Glycine betaine [cytosol] | several | - | ND | -
Choline transport | Choline [extracellular space] ⇌ Choline [cytosol] | several | - | ND | -
Choline transport | Choline [cytosol] ⇌ Choline [mitochondrion] | several | - | ND | -
L-Phenylalanine transport | L-Phenylalanine [extracellular space] ⇌ L-Phenylalanine [cytosol] | several | - | ND | -
L-Phenylalanine transport | L-Phenylalanine [mitochondrion] ⇌ L-Phenylalanine [cytosol] | several | - | ND | -
Guanine transport | Guanine [extracellular space] ⇌ Guanine [cytosol] | several | - | ND | -
Guanine transport | Guanine [cytosol] ⇌ Guanine [mitochondrion] | several | - | ND | -
D-3-Amino-isobutanoate transport | D-3-Amino-isobutanoate [cytosol] → D-3-Amino-isobutanoate [extracellular space] | several | - | ND | -
Dehydroascorbate transport | Dehydroascorbate [extracellular space] ⇌ Dehydroascorbate [cytosol] | several | - | ND | -
Methanol transport | Methanol [extracellular space] ⇌ Methanol [cytosol] | several | - | ND | -
5alpha-Dihydrotestosterone transport | 5alpha-Dihydrotestosterone [extracellular space] ⇌ 5alpha-Dihydrotestosterone [cytosol] | several | - | ND | -
7-alpha,25-Dihydroxycholesterol transport | 7-alpha,25-Dihydroxycholesterol [cytosol] ⇌ 7-alpha,25-Dihydroxycholesterol [extracellular space] | several | - | ND | -
Sphinganine 1-phosphate transport | Sphinganine 1-phosphate [cytosol] ⇌ Sphinganine 1-phosphate [extracellular space] | several | - | ND | -
Ethanol transport | Ethanol [extracellular space] ⇌ Ethanol [cytosol] | several | - | ND | -
Ethanol transport | Ethanol [cytosol] ⇌ Ethanol [mitochondrion] | several | - | ND | -
O2 transport | O2 [extracellular space] ⇌ O2 [cytosol] | several | - | ND | -
Acetaldehyde transport | Acetaldehyde [extracellular space] ⇌ Acetaldehyde [cytosol] | several | - | ND | -
Acetaldehyde transport | Acetaldehyde [mitochondrion] ⇌ Acetaldehyde [cytosol] | several | - | ND | -
L-Proline transport | L-Proline [extracellular space] ⇌ L-Proline [cytosol] | several | - | ND | -
L-Proline transport | L-Proline [cytosol] ⇌ L-Proline [mitochondrion] | several | - | ND | -
L-Lactate transport | L-Lactate [extracellular space] ⇌ L-Lactate [cytosol] | several | - | ND | -
L-Lactate transport | L-Lactate [cytosol] ⇌ L-Lactate [mitochondrion] | several | - | ND | -
Xylitol transport | Xylitol [extracellular space] ⇌ Xylitol [cytosol] | several | - | ND | -
Glycine transport | Glycine [extracellular space] ⇌ Glycine [cytosol] | several | - | ND | -
Glycine transport | Glycine [cytosol] ⇌ Glycine [mitochondrion] | several | - | ND | -
L-Carnitine transport | L-Carnitine [extracellular space] ⇌ L-Carnitine [cytosol] | several | - | ND | -
Glycerol transport | Glycerol [cytosol] ⇌ Glycerol [extracellular space] | several | - | ND | -
Pyridoxamine 5'-phosphate transport | Pyridoxamine 5-phosphate [cytosol] ⇌ Pyridoxamine 5-phosphate [mitochondrion] | several | - | ND | -
dGTP and ADP transport | ADP [mitochondrion] + dGTP [cytosol] → ADP [cytosol] + dGTP [mitochondrion] | several | - | ND | -
Hydrogen peroxide transport | Hydrogen peroxide [cytosol] ⇌ Hydrogen peroxide [mitochondrion] | several | - | ND | -
Nicotinate transport | Nicotinate [extracellular space] → Nicotinate [cytosol] | several | - | ND | -
Ammonium transport | Ammonium [cytosol] ⇌ Ammonium [extracellular space] | several | - | ND | -
Hexadecanoate (n-C16:0) transport | Hexadecanoate (n-C16:0) [extracellular space] ⇌ Hexadecanoate (n-C16:0) [cytosol] | several | - | ND | -
Deoxycytidine transport | Deoxycytidine [extracellular space] ⇌ Deoxycytidine [cytosol] | several | - | ND | -
7,8-Dihydrofolate transport | 7,8-Dihydrofolate [cytosol] ⇌ 7,8-Dihydrofolate [mitochondrion] | several | - | ND | -
Riboflavin transport | ATP [cytosol] + H2O [cytosol] + Riboflavin [extracellular space] → ADP [cytosol] + H+ [cytosol] + Phosphate [cytosol] + Riboflavin [cytosol] | several | - | ND | -
CO2 transport | CO2 [cytosol] ⇌ CO2 [mitochondrion] | several | - | ND | -
Hydroxymethylglutaryl-CoA transport | Hydroxymethylglutaryl-CoA [cytosol] ⇌ Hydroxymethylglutaryl-CoA [mitochondrion] | several | - | ND | -
L-Glutamine transport | L-Glutamine [extracellular space] ⇌ L-Glutamine [cytosol] | several | - | ND | -
L-Glutamine transport | L-Glutamine [cytosol] → L-Glutamine [mitochondrion] | several | - | ND | -
D-Sorbitol transport | D-Sorbitol [extracellular space] ⇌ D-Sorbitol [cytosol] | several | - | ND | -
Sulfate transport | Sulfate [extracellular space] → Sulfate [cytosol] | several | - | ND | -
Pyridoxine transport | Pyridoxine [extracellular space] ⇌ Pyridoxine [cytosol] | several | - | ND | -
L-Carnitine transport | L-Carnitine [mitochondrion] → L-Carnitine [cytosol] | several | - | ND | -
Cys-Gly transport | Cys-Gly [extracellular space] → Cys-Gly [cytosol] | several | - | ND | -
glycocholate transport | glycocholate [extracellular space] ⇌ glycocholate [cytosol] | several | - | ND | -
L-erythro-4-Hydroxyglutamate transport | L-erythro-4-Hydroxyglutamate [cytosol] ⇌ L-erythro-4-Hydroxyglutamate [mitochondrion] | several | - | ND | -
L-Methionine transport | L-Methionine [mitochondrion] ⇌ L-Methionine [cytosol] | several | - | ND | -
L-Methionine transport | L-Methionine [extracellular space] ⇌ L-Methionine [cytosol] | several | - | ND | -
5-Phospho-alpha-D-ribose 1-diphosphate transport | 5-Phospho-alpha-D-ribose 1-diphosphate [cytosol] ⇌ 5-Phospho-alpha-D-ribose 1-diphosphate [mitochondrion] | several | - | ND | -
Glycerol 3-phosphate transport | Glycerol 3-phosphate [cytosol] → Glycerol 3-phosphate [mitochondrion] | several | - | ND | -
dUTP and ADP transport | ADP [mitochondrion] + dUTP [cytosol] → ADP [cytosol] + dUTP [mitochondrion] | several | - | ND | -
Glycerol transport | Glycerol [cytosol] ⇌ Glycerol [mitochondrion] | several | - | ND | -
ADP and ATP transport | ADP [cytosol] + ATP [mitochondrion] → ATP [cytosol] + ADP [mitochondrion] | several | - | ND | -
3alpha,7alpha,12alpha-Trihydroxy-5beta-cholestane transport | 3alpha,7alpha,12alpha-Trihydroxy-5beta-cholestane [cytosol] ⇌ 3alpha,7alpha,12alpha-Trihydroxy-5beta-cholestane [mitochondrion] | several | - | ND | -
Retinoate transport | Retinoate [cytosol] ⇌ Retinoate [extracellular space] | several | - | ND | -
Urate transport | Urate [cytosol] → Urate [extracellular space] | several | - | ND | -
Ornithine transport | Ornithine [mitochondrion] ⇌ Ornithine [cytosol] | several | - | ND | -
Ornithine transport | Ornithine [extracellular space] ⇌ Ornithine [cytosol] | several | - | ND | -
O2 transport | O2 [cytosol] ⇌ O2 [mitochondrion] | several | - | ND | -
H2O transport | H2O [cytosol] ⇌ H2O [mitochondrion] | several | - | ND | -
O-Acetylcarnitine transport | O-Acetylcarnitine [cytosol] → O-Acetylcarnitine [mitochondrion] | several | - | ND | -
D-Glucosamine transport | D-Glucosamine [extracellular space] ⇌ D-Glucosamine [cytosol] | several | - | ND | -
3',5'-Cyclic GMP transport | ATP [cytosol] + H2O [cytosol] + 3,5-Cyclic GMP [cytosol] → ADP [cytosol] + H+ [cytosol] + Phosphate [cytosol] + 3,5-Cyclic GMP [extracellular space] | several | - | ND | -
FMN and Flavin adenine dinucleotide oxidized transport | FAD [cytosol] + FMN [mitochondrion] → FAD [mitochondrion] + FMN [cytosol] | several | - | ND | -
Prostaglandin E2 transport | Prostaglandin E2 [extracellular space] ⇌ Prostaglandin E2 [cytosol] | several | - | ND | -
Hydrogen peroxide transport | Hydrogen peroxide [extracellular space] ⇌ Hydrogen peroxide [cytosol] | several | - | ND | -
linoleic acid (all cis C18:2) n-6 transport | linoleic acid (all cis C18:2) n-6 [extracellular space] ⇌ linoleic acid (all cis C18:2) n-6 [cytosol] | several | - | ND | -
Retinol transport | all-trans-retinol [extracellular space] → all-trans-retinol [cytosol] | several | - | ND | -
3-mercaptolactate-cysteine disulfide transport | 3-mercaptolactate-cysteine disulfide [cytosol] → 3-mercaptolactate-cysteine disulfide [extracellular space] | several | - | ND | -
Thymine transport | Thymine [extracellular space] ⇌ Thymine [cytosol] | several | - | ND | -
Phosphatidylethanolamine (bacteria) transport | ATP [cytosol] + H2O [cytosol] + Phosphatidylethanolamine (bacteria) [extracellular space] → ADP [cytosol] + H+ [cytosol] + Phosphate [cytosol] + Phosphatidylethanolamine (bacteria) [cytosol] | several | - | ND | -
Phosphatidylethanolamine (bacteria) transport | Phosphatidylethanolamine (bacteria) [cytosol] ⇌ Phosphatidylethanolamine (bacteria) [mitochondrion] | several | - | ND | -
Phosphatidylethanolamine transport | ATP [cytosol] + H2O [cytosol] + Phosphatidylethanolamine [extracellular space] → ADP [cytosol] + H+ [cytosol] + Phosphate [cytosol] + Phosphatidylethanolamine [cytosol] | several | - | ND | -
Phosphatidylethanolamine transport | Phosphatidylethanolamine [cytosol] ⇌ Phosphatidylethanolamine [mitochondrion] | several | - | ND | -
Uracil transport | Uracil [extracellular space] ⇌ Uracil [cytosol] | several | - | ND | -
Peptide transport | Peptide [extracellular space] → Peptide [cytosol] | several | - | ND | -
Random peptide (special aminoacid carrier) transport | Random peptide (special aminoacid carrier) [extracellular space] → Random peptide (special aminoacid carrier) [cytosol] | several | - | ND | -
Citrate transport | Citrate [extracellular space] ⇌ Citrate [cytosol] | several | - | ND | -
dTTP transport | dTTP [extracellular space] ⇌ dTTP [cytosol] | several | - | ND | -
dTTP and ADP transport | ADP [mitochondrion] + dTTP [cytosol] → ADP [cytosol] + dTTP [mitochondrion] | several | - | ND | -
dTTP and dGDP transport | dTTP [cytosol] + dGDP [mitochondrion] → dGDP [cytosol] + dTTP [mitochondrion] | several | - | ND | -
dGDP and dADP transport | dGDP [cytosol] + dADP [mitochondrion] → dADP [cytosol] + dGDP [mitochondrion] | several | - | ND | -
dADP and ADP transport | ADP [mitochondrion] + dADP [cytosol] → ADP [cytosol] + dADP [mitochondrion] | several | - | ND | -
dADP and dCTP transport | dCTP [cytosol] + dADP [mitochondrion] → dADP [cytosol] + dCTP [mitochondrion] | several | - | ND | -
dTDP and dADP transport | dADP [cytosol] + dTDP [mitochondrion] → dTDP [cytosol] + dADP [mitochondrion] | several | - | ND | -
dUTP and dADP transport | dUTP [cytosol] + dADP [mitochondrion] → dADP [cytosol] + dUTP [mitochondrion] | several | - | ND | -
dADP and dCDP transport | dADP [cytosol] + dCDP [mitochondrion] → dCDP [cytosol] + dADP [mitochondrion] | several | - | ND | -
dTDP and dADP transport | dTDP [cytosol] + dADP [mitochondrion] → dADP [cytosol] + dTDP [mitochondrion] | several | - | ND | -
dGDP and dADP transport | dADP [cytosol] + dGDP [mitochondrion] → dGDP [cytosol] + dADP [mitochondrion] | several | - | ND | -
dGTP and dADP transport | dGTP [cytosol] + dADP [mitochondrion] → dADP [cytosol] + dGTP [mitochondrion] | several | - | ND | -
dADP and ATP transport | ATP [mitochondrion] + dADP [cytosol] → ATP [cytosol] + dADP [mitochondrion] | several | - | ND | -
dADP and dCDP transport | dCDP [cytosol] + dADP [mitochondrion] → dADP [cytosol] + dCDP [mitochondrion] | several | - | ND | -
dUDP and dADP transport | dADP [cytosol] + dUDP [mitochondrion] → dUDP [cytosol] + dADP [mitochondrion] | several | - | ND | -
dTTP and dADP transport | dTTP [cytosol] + dADP [mitochondrion] → dADP [cytosol] + dTTP [mitochondrion] | several | - | ND | -
dADP and dATP transport | dATP [cytosol] + dADP [mitochondrion] → dADP [cytosol] + dATP [mitochondrion] | several | - | ND | -
dUDP and dADP transport | dUDP [cytosol] + dADP [mitochondrion] → dADP [cytosol] + dUDP [mitochondrion] | several | - | ND | -
dUDP and dATP transport | dATP [cytosol] + dUDP [mitochondrion] → dUDP [cytosol] + dATP [mitochondrion] | several | - | ND | -
dTDP and dUDP transport | dUDP [cytosol] + dTDP [mitochondrion] → dTDP [cytosol] + dUDP [mitochondrion] | several | - | ND | -
dTDP and ATP transport | ATP [mitochondrion] + dTDP [cytosol] → ATP [cytosol] + dTDP [mitochondrion] | several | - | ND | -
dTDP and dATP transport | dATP [cytosol] + dTDP [mitochondrion] → dTDP [cytosol] + dATP [mitochondrion] | several | - | ND | -
dTDP and dUDP transport | dTDP [cytosol] + dUDP [mitochondrion] → dUDP [cytosol] + dTDP [mitochondrion] | several | - | ND | -
dTDP and dCDP transport | dCDP [cytosol] + dTDP [mitochondrion] → dTDP [cytosol] + dCDP [mitochondrion] | several | - | ND | -

Subsystem: Transport